# Cardiolipin Biosynthesis CL(a-15:0/i-15:0/i-17:0/i-24:0) (PW412036)

Organism: Homo sapiens
Category: Metabolic

## Summary
Cardiolipin (CL) is an important component of the inner mitochondrial membrane where it constitutes about 20% of the total lipid composition. It is essential for the optimal function of numerous enzymes that are involved in mitochondrial energy metabolism (Wikipedia). Cardiolipin biosynthesis occurs mainly in the mitochondria, but there also exists an alternative synthesis route for CDP-diacylglycerol that takes place in the endoplasmic reticulum. This second route may supplement this pathway. All membrane-localized enzymes are coloured dark green in the image. First, dihydroxyacetone phosphate (or glycerone phosphate) from glycolysis is used by the cytosolic enzyme glycerol-3-phosphate dehydrogenase [NAD(+)] to synthesize sn-glycerol 3-phosphate. Second, the mitochondrial outer membrane enzyme glycerol-3-phosphate acyltransferase esterifies an acyl-group to the sn-1 position of sn-glycerol 3-phosphate to form 1-acyl-sn-glycerol 3-phosphate (lysophosphatidic acid or LPA). Third, the enzyme 1-acyl-sn-glycerol-3-phosphate acyltransferase converts LPA into phosphatidic acid (PA or 1,2-diacyl-sn-glycerol 3-phosphate) by esterifying an acyl-group to the sn-2 position of the glycerol backbone. PA is then transferred to the inner mitochondrial membrane to continue cardiolipin synthesis. Fourth, magnesium-dependent phosphatidate cytidylyltransferase catalyzes the conversion of PA into CDP-diacylglycerol. Fifth, CDP-diacylglycerol--glycerol-3-phosphate 3-phosphatidyltransferase synthesizes phosphatidylglycerophosphate (PGP). Sixth, phosphatidylglycerophosphatase and protein-tyrosine phosphatase dephosphorylates PGP to form phosphatidylglycerol (PG). Last, cardiolipin synthase catalyzes the synthesis of cardiolipin by transferring a phosphatidyl group from a second CDP-diacylglycerol to PG. It requires a divalent metal cation cofactor.

## Reactions among these elements
1. Dihydroxyacetone phosphate + NADH => Glycerol 3-phosphate + NAD; catalyst: Glycerol-3-phosphate dehydrogenase [NAD(+)], cytoplasmic (GPD1)

## Proteins
Glycerol-3-phosphate dehydrogenase [NAD(+)], cytoplasmic (GPD1, P21695); 1-Acyl-sn-glycerol-3-phosphate acyltransferase epsilon (AGPAT5, Q9NUQ2); Phosphatidate cytidylyltransferase 2 (CDS2, O95674); CDP-diacylglycerol--glycerol-3-phosphate 3-phosphatidyltransferase, mitochondrial (PGS1, Q32NB8); Phosphatidylglycerophosphatase and protein-tyrosine phosphatase 1 (PTPMT1, Q8WUK0); Cardiolipin synthase (CRLS1, Q9UJA2); Glycerol-3-phosphate acyltransferase

## Genes in the diagram
GPAM

## Metabolites
Anteisopentadecanoyl-CoA; CDP-DG(a-15:0/i-15:0); CDP-DG(i-17:0/i-24:0); Coenzyme A; Cytidine monophosphate; Cytidine triphosphate; Dihydroxyacetone phosphate; Glycerol 3-phosphate; Hydrogen Ion; Isopentadecanoyl-CoA; NAD; NADH; PG(16:0/16:0); Phosphate; Pyrophosphate; Water

## References
PMID 16678169, PMID 21173190, PMID 22409430, PMID 16460752